One subsystem of Vibrio cholerae O1 biovar eltor str. N16961 (ModelSEED/ProjectNotebooks), a genome-scale metabolic model of Vibrio cholerae O1 biovar El Tor str. N16961: 4 reactions and 4 genes.
The model file names no subsystems; reactions are grouped by the subsystem or pathway that their identifiers have in BiGG, VMH, KEGG or MetaCyc, so a group may be only a fragment of its pathway.

- 2-Oxo-6-aminocaproate -> H+ + H2O + delta1-Piperideine-2-carboxylate in the cytosol. 6-Amino-2-oxohexanoate cyclation, spontaneous (no gene).
- H+ + L-Lysine -> CO2 + Cadaverine in the cytosol. L-Lysine carboxy-lyase (EC 4.1.1.18), encoded by peg_4339.
- L-Lysine <-> L-beta-Lysine in the cytosol. L-Lysine 2,3-aminomutase (EC 5.4.3.2), encoded by peg_2630.
- NADH + H+ + Crotonyl-CoA -> NAD + Butyryl-CoA in the cytosol. Butanoyl-CoA:(acceptor) 2,3-oxidoreductase (EC 1.3.1.44, 1.3.8.1), encoded by peg_1717 or peg_2203.

Subsystem: Lysine degradation